The Consensus Genome-Scale Metabolic Model of Yeast (laksherthanlife/model-frederick): Pyrimidine metabolism
Organism: Saccharomyces cerevisiae S288C
68 reactions and 36 genes.

1. carbamoyl-phosphate synthase (glutamine-hydrolysing) (r_0250), EC 2.1.3.2, 6.3.5.5
   2 ATP + bicarbonate + H2O + L-glutamine => 2 ADP + carbamoyl phosphate + 2 H+ + L-glutamate + phosphate  (cytoplasm)
   Genes: URA2 or (CPA2 and CPA1)

2. aspartate carbamoyltransferase (r_0214), EC 2.1.3.2, 6.3.5.5
   carbamoyl phosphate + L-aspartate => H+ + N-carbamoyl-L-aspartate + phosphate  (cytoplasm)
   Genes: URA2

3. dihydroorotase (r_0349), EC 3.5.2.3
   (S)-dihydroorotate + H2O <=> H+ + N-carbamoyl-L-aspartate  (cytoplasm)
   Genes: URA4
   Evidence: PMID 2897615

4. dCMP deaminase (r_0326), EC 3.5.4.12
   dCMP + H+ + H2O <=> ammonium + dUMP  (cytoplasm)
   Genes: DCD1

5. thymidylate synthase (r_1045), EC 2.1.1.45
   5,10-methylenetetrahydrofolate + dUMP => dihydrofolic acid + dTMP  (cytoplasm)
   Genes: CDC21

6. dTMP kinase (r_0363), EC 2.7.4.9
   ATP + dTMP => ADP + dTDP  (cytoplasm)
   Genes: CDC8

7. nucleoside diphosphate kinase (r_0799), EC 2.7.4.6
   ATP + dTDP => ADP + dTTP  (cytoplasm)
   Genes: YNK1

8. 5'-nucleotidase (dTMP) (r_1617)
   dTMP + H2O => phosphate + thymidine  (cytoplasm)
   Genes: YGK1 or YBR242W

9. thymidine kinase (ATP:thymidine) (r_2074)
   ATP + thymidine => ADP + dTMP + H+  (cytoplasm)

10. uridylate kinase (dUMP) (r_1079), EC 2.7.4.14
   ATP + dUMP => ADP + dUDP  (cytoplasm)
   Genes: URA6

11. nucleoside diphosphate kinase (r_0803), EC 2.7.4.6
   ATP + dUDP <=> ADP + dUTP  (cytoplasm)
   Genes: YNK1

12. dUTP diphosphatase (r_0364), EC 3.6.1.23
   dUTP + H2O => diphosphate + dUMP + H+  (cytoplasm)
   Genes: HAM1 or DUT1

13. 5'-nucleotidase (dUMP) (r_1618)
   dUMP + H2O => 2'-deoxyuridine + phosphate  (cytoplasm)

14. deoxyuridine kinase (ATP:deoxyuridine) (r_1734)
   2'-deoxyuridine + ATP => ADP + dUMP + H+  (cytoplasm)

15. dihydoorotic acid dehydrogenase (r_0453), EC 1.3.98.1
   (S)-dihydroorotate + fumarate => orotate + succinate  (cytoplasm)
   Genes: URA1
   Evidence: PMID 1409592

16. orotate phosphoribosyltransferase (r_0820), EC 2.4.2.10
   diphosphate + orotidine 5'-(dihydrogen phosphate) <=> orotate + PRPP  (cytoplasm)
   Genes: URA5 or URA10

17. uracil phosphoribosyltransferase (r_1074), EC 2.4.2.9
   PRPP + uracil => diphosphate + UMP  (cytoplasm)
   Genes: FUR1

18. UMP kinase (r_1072), EC 2.7.4.14
   ATP + UMP => ADP + UDP  (cytoplasm)
   Genes: URA6

19. nucleoside diphosphatase (r_0790), EC 3.6.1.5
   H2O + UDP => H+ + phosphate + UMP  (cytoplasm)
   Genes: YND1
   Evidence: PMID 10409709

20. nucleoside diphosphatase (r_0791), EC 3.6.1.42
   H2O + UDP => H+ + phosphate + UMP  (Golgi)
   Genes: GDA1

21. nucleoside-diphosphate kinase (ATP:UDP) (r_0811), EC 2.7.4.6
   ATP + UDP => ADP + UTP  (cytoplasm)
   Genes: YNK1

22. CTP synthase (glutamine) (r_0306), EC 6.3.4.2
   ATP + H2O + L-glutamine + UTP => ADP + CTP + 2 H+ + L-glutamate + phosphate  (cytoplasm)
   Genes: URA7 or URA8

23. nucleoside triphosphatase (r_0806), EC 3.6.1.5
   CTP + H2O => CDP + H+ + phosphate  (cytoplasm)
   Genes: YND1

24. nucleoside diphosphatase (r_0792), EC 3.6.1.5
   CDP + H2O => CMP + H+ + phosphate  (cytoplasm)
   Genes: YND1

25. nucleoside diphosphate kinase (r_0795), EC 2.7.4.6
   ATP + CDP => ADP + CTP  (cytoplasm)
   Genes: YNK1

26. ribonucleoside-triphosphate reductase (CTP) (r_0971)
   CTP + H+ + TRX1 => dCTP + H2O + TRX1 disulphide  (cytoplasm)
   Genes: TRX2
   Note: alternative MetaNetX ID MNXR137378 (PR #220) | model.S(601,742) curated (PR #222)

27. dCTP deaminase (r_0327), EC 3.5.4.12
   dCTP + H+ + H2O => ammonium + dUTP  (cytoplasm)
   Genes: DCD1

28. ribonucleotide reductase (r_0976), EC 1.17.4.1
   CDP + H+ + TRX1 => dCDP + H2O + TRX1 disulphide  (cytoplasm)
   Genes: RNR1 or RNR4 or RNR3 or RNR2
   Note: alternative MetaNetX ID MNXR137339 (PR #220) | model.S(601,747) curated (PR #222)

29. nucleoside diphosphate kinase (r_0797), EC 2.7.4.6
   ATP + dCDP => ADP + dCTP  (cytoplasm)
   Genes: YNK1

30. cytidylate kinase (dCMP) (r_1704)
   ATP + dCMP <=> ADP + dCDP  (cytoplasm)
   Genes: URA6

31. CTP synthase (NH3) (r_0307), EC 6.3.4.2
   ammonium + ATP + UTP => ADP + CTP + 2 H+ + phosphate  (cytoplasm)
   Genes: URA7 or URA8

32. nucleoside triphosphatase (r_0805), EC 3.6.1.5
   H2O + UTP => H+ + phosphate + UDP  (cytoplasm)
   Genes: YND1
   Evidence: PMID 10409709

33. ribonucleoside-triphosphate reductase (UTP) (r_0973)
   H+ + UTP + TRX1 => dUTP + H2O + TRX1 disulphide  (cytoplasm)
   Genes: TRX2
   Note: alternative MetaNetX ID MNXR137379 (PR #220) | model.S(601,744) curated (PR #222)

34. orotidine-5'-phosphate decarboxylase (r_0821), EC 4.1.1.23
   H+ + orotidine 5'-(dihydrogen phosphate) => CO2 + UMP  (cytoplasm)
   Genes: URA3

35. ribonucleotide reductase (r_0977), EC 1.17.4.1
   CDP + H+ + TRX1 => dCDP + H2O + TRX1 disulphide  (nucleus)
   Genes: RNR1 or RNR4 or RNR3 or RNR2
   Note: alternative MetaNetX ID MNXR137339 (PR #220) | model.S(607,748) curated (PR #222)

36. UMP kinase (r_1073), EC 2.7.4.14
   ATP + UMP => ADP + UDP  (nucleus)
   Genes: URA6

37. uridylate kinase (dUMP) (r_1080), EC 2.7.4.14
   ATP + dUMP => ADP + dUDP  (nucleus)
   Genes: URA6

38. 5'-nucleotidase (dCMP) (r_1615)
   dCMP + H2O => deoxycytidine + phosphate  (cytoplasm)
   Genes: YGK1 or YBR242W

39. deoxycytidine deaminase (r_0329), EC 3.5.4.5
   deoxycytidine + H+ + H2O => 2'-deoxyuridine + ammonium  (cytoplasm)
   Genes: CDD1

40. CMP nucleosidase (r_1690)
   CMP + H2O => cytosine + ribose-5-phosphate  (cytoplasm)

41. cytosine deaminase (r_0318), EC 3.5.4.1
   cytosine + H+ + H2O => ammonium + uracil  (cytoplasm)
   Genes: FCY1

42. yUMP synthetase (r_1095), EC 5.4.99.-, 5.4.99.25, 5.4.99.44, 5.4.99.45
   ribose-5-phosphate + uracil <=> H2O + pseudouridine 5'-phosphate  (cytoplasm)
   Genes: DEG1 or PUS2 or PUS4 or PUS1

43. pyrimidine-nucleoside phosphorylase (uracil) (r_2031)
   phosphate + uridine <=> alpha-D-ribose 1-phosphate(2-) + uracil  (cytoplasm)

44. cytidylate kinase (CMP) (r_1703)
   ATP + CMP => ADP + CDP  (cytoplasm)
   Genes: URA6

45. alkaline phosphatase (r_4357), EC 3.1.3.-
   H2O + uridine 2'-phosphate => phosphate + uridine  (cytoplasm)
   Note: added after the Biolog update (PR #149); rhea:37355;uridine 2'-phosphate_P Source

46. uridine kinase (ATP:uridine) (r_1077), EC 2.7.1.48
   ATP + uridine => ADP + H+ + UMP  (cytoplasm)
   Genes: DAS2 or URK1

47. uridine kinase (GTP:uridine) (r_1078), EC 2.7.1.48
   GTP + uridine => GDP + H+ + UMP  (cytoplasm)
   Genes: DAS2 or URK1

48. uridine hydrolase (r_4045), EC 3.2.2.3
   H2O + uridine => D-ribose + uracil  (cytoplasm)
   Genes: URH1
   Evidence: PMID 23670538

49. Uridine 3'-monophosphate phosphohydrolase (r_4359), EC 3.1.3.6
   H2O + 3'-UMP => phosphate + uridine  (cytoplasm)
   Note: added after the Biolog update (PR #149); rhea:27890;3'-UMP_P Source

50. alkaline phosphatase (r_4370), EC 3.1.3.-
   H2O + cytidine 2'-phosphate => cytidine + phosphate  (cytoplasm)
   Note: added after the Biolog update (PR #149); rhea:37351;cytidine 2'-phosphate_P Source

51. cytidine deaminase (r_0314), EC 3.5.4.5
   cytidine + H+ + H2O => ammonium + uridine  (cytoplasm)
   Genes: CDD1

52. cytidine kinase (GTP) (r_0315), EC 2.7.1.48
   cytidine + GTP => CMP + GDP + H+  (cytoplasm)
   Genes: URK1

53. cytidine kinase (ATP) (r_4747), EC 2.7.1.48
   ATP + cytidine => ADP + CMP + H+  (cytoplasm)
   Genes: URK1 or DAS2
   Note: New rxns from databases curation (PR #304)

54. cytidine nucleosidase (r_4756), EC 3.2.2.3
   cytidine + H2O => cytosine + D-ribose  (cytoplasm)
   Genes: URH1
   Note: New rxns from databases curation (PR #304)

55. deoxynucleotide 3'-phosphatase (r_4413), EC 3.1.3.34
   H2O + thymidine 3'-monophosphate => phosphate + thymidine  (cytoplasm)
   Note: added after the Biolog update (PR #149); rhea:37247;thymidine 3'-monophosphate_P Source

56. nucleotide-specific phosphatase (thymidine 5'-monophosphate) (r_4436)
   H2O + thymidine 5'-monophosphate => phosphate + thymidine  (cytoplasm)
   Note: added after the Biolog update (PR #149); thymidine 5'-monophosphate_P Source

57. 5-methylcytosine deaminase (r_4764), EC 3.5.4.1
   H+ + H2O + 5-methylcytosine => ammonium + thymine  (cytoplasm)
   Genes: FCY1
   Note: New rxns from databases curation (PR #304)

58. nucleoside diphosphate kinase (r_4770), EC 2.7.4.6
   ATP + CDP => ADP + CTP  (mitochondrion)
   Genes: YNK1
   Note: New rxns from databases curation (PR #304)

59. nucleoside diphosphate kinase (r_4771), EC 2.7.4.6
   ATP + dADP => ADP + dATP  (mitochondrion)
   Genes: YNK1
   Note: New rxns from databases curation (PR #304)

60. nucleoside diphosphate kinase (r_4772), EC 2.7.4.6
   ATP + dCDP => ADP + dCTP  (mitochondrion)
   Genes: YNK1
   Note: New rxns from databases curation (PR #304)

61. nucleoside diphosphate kinase (r_4773), EC 2.7.4.6
   ATP + dGDP => ADP + dGTP  (mitochondrion)
   Genes: YNK1
   Note: New rxns from databases curation (PR #304)

62. nucleoside diphosphate kinase (r_4774), EC 2.7.4.6
   ATP + dTDP => ADP + dTTP  (mitochondrion)
   Genes: YNK1
   Note: New rxns from databases curation (PR #304)

63. nucleoside diphosphate kinase (r_4775), EC 2.7.4.6
   ATP + GDP => ADP + GTP  (mitochondrion)
   Genes: YNK1
   Note: New rxns from databases curation (PR #304)

64. nucleoside diphosphate kinase (r_4776), EC 2.7.4.6
   ATP + IDP => ADP + ITP  (mitochondrion)
   Genes: YNK1
   Note: New rxns from databases curation (PR #304)

65. nucleoside diphosphate kinase (r_4777), EC 2.7.4.6
   ATP + dIDP <=> ADP + dITP  (mitochondrion)
   Genes: YNK1
   Note: New rxns from databases curation (PR #304)

66. nucleoside diphosphate kinase (r_4778), EC 2.7.4.6
   ATP + dUDP <=> ADP + dUTP  (mitochondrion)
   Genes: YNK1
   Note: New rxns from databases curation (PR #304)

67. ribonucleotide reductase (r_4786), EC 1.17.4.1
   H+ + UDP + TRX1 => dUDP + H2O + TRX1 disulphide  (cytoplasm)
   Genes: RNR1 or RNR4 or RNR3 or RNR2

68. ribonucleotide reductase (r_4787), EC 1.17.4.1
   H+ + UDP + TRX1 => dUDP + H2O + TRX1 disulphide  (nucleus)
   Genes: RNR1 or RNR4 or RNR3 or RNR2

Genes: URA2, CPA2, CPA1, URA7, URA8, CDD1, URK1, FCY1, DCD1, URA4, CDC8, HAM1, DUT1, URA1, YND1, GDA1, YNK1, URA5, URA10, URA3, TRX2, RNR1, RNR4, RNR3, RNR2, CDC21, URA6, FUR1, DAS2, DEG1, PUS2, PUS4, PUS1, YGK1, YBR242W, URH1